Valine, leucine, and isoleucine metabolism in Fusobacterium mortiferum ATCC 9817
Subsystem of AGORA 1.03 Fusobacterium mortiferum ATCC 9817, a genome-scale metabolic model of Fusobacterium mortiferum ATCC 9817. It holds 25 reactions and 15 genes.

1. (S)-2-methylbutanoyl-CoA:oxygen 2,3-oxidoreductase, EC 1.3.99.2
   2 2-methylbutanoyl-CoA(4-) + O2 -> 2 2-methylcrotonoyl-CoA(4-) + 2 H2O  (cytosol)
   Genes: 469616.3.peg.613 or 469616.3.peg.747 or 469616.3.peg.909

2. acyl-CoA dehydrogenase (Isobutiryl-CoA), EC 1.3.99.2
   2 isobutyryl-CoA(4-) + O2 -> 2 2-Methylprop-2-enoyl-CoA + 2 H2O  (cytosol)
   Genes: 469616.3.peg.613 or 469616.3.peg.747 or 469616.3.peg.909

3. dihydroxy-acid dehydratase (2,3-dihydroxy-3-methylbutanoate), EC 4.2.1.9
   (R)-2,3-Dihydroxy-3-methylbutanoate -> 3-methyl-2-oxobutanoate + H2O  (cytosol)
   Genes: 469616.3.peg.1436 or 469616.3.peg.709

4. 3-methyl-2-oxobutanoate synthase
   3-Carboxy-3-hydroxy-4-methylpentanoate + CoA + H+ <-> 3-methyl-2-oxobutanoate + Acetyl-CoA + H2O  (cytosol)
   Genes: 469616.3.peg.1446

5. Valine Transaminase, EC 2.6.1.42, 2.6.1.6
   2-Oxoglutarate + L-valine <-> 3-methyl-2-oxobutanoate + L-glutamate(1-)  (cytosol)
   Genes: 469616.3.peg.1451

6. Isoleucine Transaminase, EC 2.6.1.42
   2-Oxoglutarate + L-isoleucine <-> 3-methyl-2-oxopentanoate + L-glutamate(1-)  (cytosol)
   Genes: 469616.3.peg.1451

7. Leucine Transaminase, EC 2.6.1.42, 2.6.1.6, 2.6.1.67
   2-Oxoglutarate + L-leucine <-> 4-methyl-2-oxopentanoate + L-glutamate(1-)  (cytosol)
   Genes: 469616.3.peg.1451

8. 3 hydroxyisobutyrate dehydrogenase
   3-hydroxy-2-methylpropanoate + NAD+ -> 2-methyl-3-oxopropanoate + H+ + NADH  (cytosol)
   Genes: 469616.3.peg.70

9. 3-isopropylmalate dehydrogenase (EC 1.1.1.85)
   3-Carboxy-2-hydroxy-4-methylpentanoate + NAD+ <-> 3-Carboxy-4-methyl-2-oxopentanoate + H+ + NADH  (cytosol)

10. 2-Oxo-4-methyl-3-carboxypentanoate decarboxylation, EC 1.1.1.85
   3-Carboxy-4-methyl-2-oxopentanoate + H+ -> 4-methyl-2-oxopentanoate + CO2  (cytosol)

11. 3-isopropylmalate dehydratase, EC 4.2.1.33
   3-Carboxy-2-hydroxy-4-methylpentanoate <-> 2-Isopropylmaleate + H2O  (cytosol)
   Genes: 469616.3.peg.1443 and 469616.3.peg.1444

12. 2-isopropylmalate hydratase, EC 4.2.1.33
   2-Isopropylmaleate + H2O <-> 3-Carboxy-3-hydroxy-4-methylpentanoate  (cytosol)
   Genes: 469616.3.peg.1443 and 469616.3.peg.1444

13. ketol-acid reductoisomerase (2,3-dihydroxy-3-methylbutanoate), EC 1.1.1.383, 1.1.1.86
   (R)-2,3-Dihydroxy-3-methylbutanoate + NADP+ <-> (S)-2-Acetolactate + H+ + NADPH  (cytosol)
   Genes: 469616.3.peg.1439

14. 2-Acetolactate pyruvate-lyase (carboxylating), EC 2.2.1.6
   (S)-2-Acetolactate + Thiamine diphosphate <-> Hydroxy ethyl Thiamin diphosphate + pyruvate  (cytosol)
   Genes: 469616.3.peg.1437 and 469616.3.peg.1438

15. (S)-2-Aceto-2-hydroxybutanoate pyruvate-lyase (carboxylating)
   2-Oxobutanoate + Hydroxy ethyl Thiamin diphosphate <-> (S)-2-Aceto-2-hydroxybutanoate + Thiamine diphosphate  (cytosol)
   Genes: 469616.3.peg.1437 and 469616.3.peg.1438

16. (S)-2-Aceto-2-hydroxybutanoate isomerase
   (S)-2-Aceto-2-hydroxybutanoate <-> (R)-3-Hydroxy-3-methyl-2-oxopentanoate  (cytosol)
   Genes: 469616.3.peg.1439

17. (R)-2,3-Dihydroxy-3-methylpentanoate:NADP+ oxidoreductase
   (R)-2,3-Dihydroxy-3-methylpentanoate + NADP+ <-> (R)-3-Hydroxy-3-methyl-2-oxopentanoate + H+ + NADPH  (cytosol)
   Genes: 469616.3.peg.1439

18. ketol-acid reductoisomerase (2-Acetolactate), EC 1.1.1.86
   (S)-2-Aceto-2-hydroxybutanoate + H+ + NADPH <-> (R)-2,3-Dihydroxy-3-methylpentanoate + NADP+  (cytosol)
   Genes: 469616.3.peg.1439

19. Dihydroxy-acid dehydratase (2,3-dihydroxy-3-methylpentanoate), EC 4.2.1.9
   (R)-2,3-Dihydroxy-3-methylpentanoate -> 3-methyl-2-oxopentanoate + H2O  (cytosol)
   Genes: 469616.3.peg.1436 or 469616.3.peg.709

20. pyruvatethiamin diphosphate acetaldehydetransferase
   H+ + pyruvate + Thiamine diphosphate -> CO2 + Hydroxy ethyl Thiamin diphosphate  (cytosol)
   Genes: 469616.3.peg.1437 and 469616.3.peg.1438

21. Lipoamide synthase
   S-Acetyldihydrolipoamide + Thiamine diphosphate -> Hydroxy ethyl Thiamin diphosphate + lipoamide  (cytosol)

22. (S)-2-Acetolactate isomerase
   (S)-2-Acetolactate <-> 2-Oxo-3-hydroxyisovalerate  (cytosol)
   Genes: 469616.3.peg.1439

23. ketol-acid reductoisomerase (2,3-dihydroxy-3-methylbutanoate)
   (R)-2,3-Dihydroxy-3-methylbutanoate + NADP+ <-> 2-Oxo-3-hydroxyisovalerate + H+ + NADPH  (cytosol)
   Genes: 469616.3.peg.1439

24. 2-Methylacetyl-CoA thiolase, EC 2.3.1.16, 2.3.1.9
   2-methylacetoacetyl-CoA(4-) + CoA -> Acetyl-CoA + Propanoyl-CoA  (cytosol)
   Genes: 469616.3.peg.68

25. 3-oxoacid CoA-transferase (Succinyl-CoA: acetoacetate)
   acetoacetate + Succinyl-CoA <-> Acetoacetyl-CoA + Succinate  (cytosol)
   Genes: 469616.3.peg.549

Genes: 469616.3.peg.1439, 469616.3.peg.1446, 469616.3.peg.1437, 469616.3.peg.1438, 469616.3.peg.613, 469616.3.peg.747, 469616.3.peg.909, 469616.3.peg.1436, 469616.3.peg.709, 469616.3.peg.70, 469616.3.peg.1451, 469616.3.peg.1443, 469616.3.peg.1444, 469616.3.peg.68, 469616.3.peg.549